Starch and sucrose metabolism in Escherichia coli MP021017 2
Subsystem of AGORA2 Escherichia coli MP021017 2, a genome-scale metabolic model of Escherichia coli MP021017 2, version 2.01. It holds 27 reactions and 31 genes.

reaction | equation | compartment | EC | gene rule | PMID
BGLA: 1,4-beta-D-Glucan glucohydrolase | cellobiose + H2O → 2 D-glucose | cytosol | 3.2.1.21 | WP_001690967.1 | -
MADGBG: beta-glucosidase (methyl-alpha-D-glucoside) | H2O + alpha-Methyl-D-glucoside ⇌ D-glucose + methanol | cytosol | 3.2.1.21 | WP_001690967.1 | -
MBDGBG: beta-glucosidase | H2O + beta-Methylglucoside ⇌ D-glucose + methanol | cytosol | 3.2.1.21 | WP_001690967.1 | -
MLTP4: Maltose phosphorylase | Maltose + phosphate ⇌ beta D-Glucose 1-phosphate + D-glucose | cytosol | 2.4.1.8 | ECMP0210172_RS08245 and ECMP0210172_RS08245 | -
TREGLUDR2: alpha,alpha-Trehalose:orthophosphate beta-D-glucosyltransferase | phosphate + Trehalose ⇌ beta D-Glucose 1-phosphate + D-glucose | cytosol | 2.4.1.64 | ECMP0210172_RS08245 and ECMP0210172_RS08245 | -
S1FBFRCTSLT: Sucrose:sucrose 1F-beta-D-fructosyltransferase | 2 Sucrose ⇌ 1F-beta-D-Fructosylsucrose + D-glucose | cytosol | - | WP_001488643.1 or ECMP0210172_RS06015 | -
CELLBK: beta-glucoside kinase, cellobiose kinase | ATP + cellobiose → 6-Phospho-beta-D-glucosyl-(1,4)-D-glucose + ADP + H+ | cytosol | - | ECMP0210172_RS07035 or WP_001409060.1 | -
FFSD: beta-fructofuranosidase | H2O + Sucrose 6-phosphate → D-Fructose + D-Glucose 6-phosphate | cytosol | 3.2.1.26 | ECMP0210172_RS00545 | -
TRE6PS: alpha,alpha-trehalose-phosphate synthase (UDP-forming) | D-Glucose 6-phosphate + UDPglucose → H+ + alpha,alpha-Trehalose 6-phosphate + UDP | cytosol | 2.4.1.15 | ECMP0210172_RS11700 | -
TRE6PH: trehalose-6-phosphate hydrolase | H2O + alpha,alpha-Trehalose 6-phosphate → D-Glucose 6-phosphate + D-glucose | cytosol | 3.2.1.93 | ECMP0210172_RS25015 | -
TRE6PP: trehalose-phosphatase | H2O + alpha,alpha-Trehalose 6-phosphate → phosphate + Trehalose | cytosol | 3.1.3.12 | ECMP0210172_RS11705 | -
MTI: maltose trehalose isomerase | Trehalose ⇌ Maltose | cytosol | 5.4.99.16 | ECMP0210172_RS17585 or WP_001687903.1 | -
AMALT1: Amylomaltase (maltotriose) | Maltose + maltotriose → D-glucose + Maltotetraose | cytosol | 2.4.1.25 | ECMP0210172_RS20455 | -
AMALT2: Amylomaltase (maltotetraose) | Maltose + Maltotetraose → D-glucose + maltopentaose | cytosol | 2.4.1.25 | ECMP0210172_RS20455 | -
AMALT3: Amylomaltase (maltopentaose) | Maltose + maltopentaose → D-glucose + Maltohexaose | cytosol | 2.4.1.25 | ECMP0210172_RS20455 | -
AMALT4: Amylomaltase (maltohexaose) | Maltose + Maltohexaose → D-glucose + maltoheptaose | cytosol | 2.4.1.25 | ECMP0210172_RS20455 | -
MLTP3: Maltodextrin phosphorylase (maltoheptaose) | maltoheptaose + phosphate ⇌ D-Glucose 1-phosphate + Maltohexaose | cytosol | 2.4.1.1 | ECMP0210172_RS20460 or WP_001691190.1 | -
G16BPS: 3 phospho D glyceroyl phosphate alpha D glucose 1 phosphate 6 phosphotransferase | 3-Phospho-D-glyceroyl phosphate + D-Glucose 1-phosphate ⇌ 3-Phospho-D-glycerate + Alpha-D-Glucose 1,6-bisphosphate | cytosol | - | ECMP0210172_RS23290 | -
MLTP1: Maltodextrin phosphorylase (maltopentaose) | maltopentaose + phosphate ⇌ D-Glucose 1-phosphate + Maltotetraose | cytosol | 2.4.1.1 | WP_001691190.1 or ECMP0210172_RS20460 | -
MLTP2: Maltodextrin phosphorylase (maltohexaose) | Maltohexaose + phosphate ⇌ D-Glucose 1-phosphate + maltopentaose | cytosol | 2.4.1.1 | ECMP0210172_RS20460 or WP_001691190.1 | -
MALT: Alpha-Glucosidase | H2O + Maltose → 2 D-glucose | cytosol | 3.2.1.20 | (WP_001544238.1 or WP_001691156.1) or ECMP0210172_RS03225 or ECMP0210172_RS04745 | -
MALTATr: maltose O-acetyltransferase | Acetyl-CoA + Maltose ⇌ Acetyl-maltose + CoA | cytosol | 2.3.1.79 | ECMP0210172_RS03510 or WP_000102564.1 | -
TREH: Alpha, Alpha-Trehalase | H2O + Trehalose → 2 D-glucose | cytosol | 3.2.1.28 | WP_000934218.1 or ECMP0210172_RS20995 or (WP_000945899.1 or ECMP0210172_RS00615) | -
GLCS1: glycogen synthase (ADPGlc) | ADP alpha-D-glucoside(2-) → ADP + Glycogen + H+ | cytosol | 2.4.1.21 | ECMP0210172_RS20515 | -
GLCP: glycogen phosphorylase | Glycogen + phosphate → D-Glucose 1-phosphate | cytosol | - | (ECMP0210172_RS20460 or WP_001691190.1) or (ECMP0210172_RS20510 or WP_001411470.1) | -
MALT6PH: maltose-6-phosphate hydrolase | H2O + Maltose 6-phosphate → D-Glucose 6-phosphate + D-glucose | cytosol | 3.2.1.122 | ECMP0210172_RS22065 | -
UDPGP: UDPglucose Pyrophosphohydrolase | H2O + UDPglucose → D-Glucose 1-phosphate + 2 H+ + UMP | cytosol | 3.6.1.45, 3.6.1.8, 3.6.1.9 | ECMP0210172_RS03620 | -

Genes: ECMP0210172_RS20455, WP_001690967.1, ECMP0210172_RS07035, WP_001409060.1, ECMP0210172_RS00545, ECMP0210172_RS23290, ECMP0210172_RS20460, WP_001691190.1, ECMP0210172_RS20510, WP_001411470.1, ECMP0210172_RS20515, WP_001544238.1, WP_001691156.1, ECMP0210172_RS03225, ECMP0210172_RS04745, ECMP0210172_RS22065, ECMP0210172_RS03510, WP_000102564.1, ECMP0210172_RS08245, ECMP0210172_RS17585, WP_001687903.1, WP_001488643.1, ECMP0210172_RS06015, ECMP0210172_RS25015, ECMP0210172_RS11705, ECMP0210172_RS11700, WP_000934218.1, ECMP0210172_RS20995, WP_000945899.1, ECMP0210172_RS00615, ECMP0210172_RS03620